Pathway: Metabolic pathways - Lignipirellula cremea (part 5 of 7)
KEGG pathway lcre01100
Organism: Lignipirellula cremea (Prokaryotes > Bacteria > Planctomycetota > Lignipirellula)
Derived from the reference map by orthology, which does not show that the pathway is active here.

Further reactions:
- Geranylgeranyl diphosphate <=> Prephytoene diphosphate. 2 Geranylgeranyl diphosphate <=> Diphosphate + Prephytoene diphosphate (R02065, EC 2.5.1.32). Catalysed by 15-cis-phytoene synthase: crtB_2 (Pla8534_10520).
- Prephytoene diphosphate <=> 15-cis-Phytoene. Prephytoene diphosphate <=> Diphosphate + 15-cis-Phytoene (R04218, EC 2.5.1.32). Catalysed by 15-cis-phytoene synthase: crtB_2.
- trans-Anhydromevalonate 5-phosphate <=> Isopentenyl phosphate. trans-Anhydromevalonate 5-phosphate <=> Isopentenyl phosphate + CO2 (R12895, EC 4.1.1.126). Catalysed by flavin prenyltransferase: Pla8534_22110.
- 5-Oxopentanoate <=> Glutarate. 5-Oxopentanoate + NAD+ + H2O <=> Glutarate + NADH + H+ (R02401, EC 1.2.1.20). Catalysed by succinate-semialdehyde dehydrogenase / glutarate-semialdehyde dehydrogenase: gabD_1.
- (S)-2-Hydroxyglutarate <=> 2-Oxoglutarate. (S)-2-Hydroxyglutarate + Quinone <=> 2-Oxoglutarate + Hydroquinone (R12217, EC 1.1.5.13). Catalysed by (S)-2-hydroxyglutarate dehydrogenase: lhgO (Pla8534_16960).
- L-2-Aminoadipate 6-semialdehyde <=> L-2-Aminoadipate (R13037). Catalysed by L-aminoadipate-semialdehyde dehydrogenase: gabD_2 (Pla8534_29160).
- L-2-Aminoadipate <=> 2-Oxoadipate. L-2-Aminoadipate + 2-Oxoglutarate <=> 2-Oxoadipate + L-Glutamate (R01939, EC 2.6.1.39). Catalysed by 2-aminoadipate transaminase: lysN (Pla8534_69790).
- Precorrin 6Y <=> Precorrin 8X. 2 S-Adenosyl-L-methionine + Precorrin 6Y <=> 2 S-Adenosyl-L-homocysteine + Precorrin 8X + CO2 (R05149, EC 2.1.1.132). Catalysed by precorrin-6B C5,15-methyltransferase / cobalt-precorrin-6B C5,C15-methyltransferase: cobL.
- Hydrogenobyrinate <=> Hydrogenobyrinate a,c diamide. Hydrogenobyrinate + 2 L-Glutamine + 2 ATP + 2 H2O <=> Hydrogenobyrinate a,c diamide + 2 Orthophosphate + 2 L-Glutamate + 2 ADP (R05224, EC 6.3.5.9). Catalysed by cobyrinic acid a,c-diamide synthase: cobB_2.
- Glycolate + Oxygen <=> Glyoxylate + Hydrogen peroxide (R00475, EC 1.1.3.15). Catalysed by glycolate dehydrogenase FAD-linked subunit: Pla8534_41900; glycolate dehydrogenase FAD-binding subunit: Pla8534_20800; glycolate dehydrogenase iron-sulfur subunit: lutA_2 (Pla8534_54740).
- Glyoxylate + L-Glutamate <=> 2-Oxoglutarate + Glycine. Glycine + 2-Oxoglutarate <=> Glyoxylate + L-Glutamate (R00372, EC 2.6.1.44, 2.6.1.-). Catalysed by alanine-glyoxylate transaminase / (R)-3-amino-2-methylpropionate-pyruvate transaminase: davT (Pla8534_41840); alanine-glyoxylate transaminase / serine-glyoxylate transaminase / serine-pyruvate transaminase: pucG; 2-aminoadipate transaminase: lysN.
- Glyoxylate <=> Glycine. L-Alanine + Glyoxylate <=> Pyruvate + Glycine (R00369, EC 2.6.1.44, 2.6.1.-). Catalysed by alanine-glyoxylate transaminase / (R)-3-amino-2-methylpropionate-pyruvate transaminase: davT; alanine-glyoxylate transaminase / serine-glyoxylate transaminase / serine-pyruvate transaminase: pucG; 2-aminoadipate transaminase: lysN.
- D-Ribulose 1-phosphate <=> Glycerone phosphate. D-Ribulose 1-phosphate <=> Glycerone phosphate + Glycolaldehyde (R12696, EC 4.1.2.17). Catalysed by L-fuculose-phosphate aldolase: mtnB_1 (Pla8534_09060), fucA (Pla8534_12000).
- Demethylmenaquinol <=> Menaquinol. Demethylmenaquinol + S-Adenosyl-L-methionine <=> Menaquinol + S-Adenosyl-L-homocysteine (R09736, EC 2.1.1.163). Catalysed by demethylmenaquinone methyltransferase / 2-methoxy-6-polyprenyl-1,4-benzoquinol methylase: ubiE_3 (Pla8534_22100).
- 4-Hydroxybenzoate + all-trans-Polyprenyl diphosphate <=> 4-Hydroxy-3-polyprenylbenzoate. all-trans-Polyprenyl diphosphate + 4-Hydroxybenzoate <=> 4-Hydroxy-3-polyprenylbenzoate + Diphosphate (R05000, EC 2.5.1.39). Catalysed by 4-hydroxybenzoate polyprenyltransferase: ubiA (Pla8534_22120).
- 4-Hydroxy-3-polyprenylbenzoate <=> 2-Polyprenylphenol. 2-Polyprenylphenol + CO2 <=> 4-Hydroxy-3-polyprenylbenzoate (R04985, EC 4.1.1.98). Catalysed by 4-hydroxy-3-polyprenylbenzoate decarboxylase: Pla8534_71470; flavin prenyltransferase: Pla8534_22110.
- 2-Methoxy-6-all-trans-polyprenyl-1,4-benzoquinol <=> 5-Methoxy-2-methyl-3-(all-trans-polyprenyl)benzene-1,4-diol. S-Adenosyl-L-methionine + 2-Methoxy-6-all-trans-polyprenyl-1,4-benzoquinol <=> S-Adenosyl-L-homocysteine + 5-Methoxy-2-methyl-3-(all-trans-polyprenyl)benzene-1,4-diol (R09737, EC 2.1.1.201). Catalysed by demethylmenaquinone methyltransferase / 2-methoxy-6-polyprenyl-1,4-benzoquinol methylase: ubiE_3.
- D-Xylulose <=> D-Xylulose 5-phosphate. ATP + D-Xylulose <=> ADP + D-Xylulose 5-phosphate (R01639, EC 2.7.1.17). Catalysed by xylulokinase: lsrK (Pla8534_49080).
- N-Succinyl-2-L-amino-6-oxoheptanedioate <=> N-Succinyl-LL-2,6-diaminoheptanedioate. N-Succinyl-LL-2,6-diaminoheptanedioate + 2-Oxoglutarate <=> N-Succinyl-2-L-amino-6-oxoheptanedioate + L-Glutamate (R04475, EC 2.6.1.17). Catalysed by acetylornithine/N-succinyldiaminopimelate aminotransferase: argD.
- Cob(II)yrinate a,c diamide <=> Adenosyl cobyrinate a,c diamide. 2 ATP + 2 Cob(II)yrinate a,c diamide + [Reduced NADPH---hemoprotein reductase] <=> 2 Triphosphate + 2 Adenosyl cobyrinate a,c diamide + [Oxidized NADPH---hemoprotein reductase] (R12184, EC 2.5.1.17). Catalysed by cob(I)alamin adenosyltransferase: yvqK (Pla8534_62780).
- trans-Cinnamate <=> cis-3-(3-Carboxyethenyl)-3,5-cyclohexadiene-1,2-diol. trans-Cinnamate + Oxygen + NADH + H+ <=> cis-3-(3-Carboxyethenyl)-3,5-cyclohexadiene-1,2-diol + NAD+ (R06783, EC 1.14.12.19). Catalysed by 3-phenylpropionate/trans-cinnamate dioxygenase ferredoxin component: hcaC (Pla8534_52990).
- (GlcA)2 (GlcN)1 (GlcNAc)1 (LIdoA)1 (S)4 <=> (GlcA)2 (GlcN)1 (GlcNAc)1 (LIdoA)1 (S)3. G13034 + H2O <=> G13035 + Sulfate (R07812, EC 3.1.6.13). Catalysed by iduronate 2-sulfatase: betC_9 (Pla8534_31970), Pla8534_37420.
- (GlcA)2 (GlcN)1 (GlcNAc)1 (S)3 <=> (GlcA)2 (GlcN)1 (GlcNAc)1 (S)2. G13036 + H2O <=> G13037 + Sulfate (R07814, EC 3.10.1.1). Catalysed by N-sulfoglucosamine sulfohydrolase: betC_2 (Pla8534_04160), betC_6 (Pla8534_15480), atsA_22 (Pla8534_18270), atsA_28 (Pla8534_27310), Pla8534_40150, Pla8534_65770, betC_15 (Pla8534_69000), Pla8534_69950.
- (GlcA)1 (GlcNAc)1 (S)1 <=> (GlcA)1 (GlcNAc)1. G09660 + H2O <=> G02632 + Sulfate (R07819, EC 3.1.6.14). Catalysed by N-acetylglucosamine-6-sulfatase: Pla8534_26720.
- Phenylacetic acid <=> Phenylacetyl-CoA. ATP + Phenylacetic acid + CoA <=> AMP + Diphosphate + Phenylacetyl-CoA (R02539, EC 6.2.1.30). Catalysed by phenylacetate-CoA ligase: paaK (Pla8534_31120).
- 5-Carboxy-2-pentenoyl-CoA <=> (3S)-3-Hydroxyadipyl-CoA. 5-Carboxy-2-pentenoyl-CoA + H2O <=> (3S)-3-Hydroxyadipyl-CoA (R06942, EC 4.2.1.17). Catalysed by 3-hydroxyacyl-CoA dehydrogenase / enoyl-CoA hydratase / 3-hydroxybutyryl-CoA epimerase / enoyl-CoA isomerase: fadB.
- (3S)-3-Hydroxyadipyl-CoA <=> 3-Oxoadipyl-CoA. (3S)-3-Hydroxyadipyl-CoA + NAD+ <=> 3-Oxoadipyl-CoA + NADH + H+ (R06941, EC 1.1.1.35). Catalysed by 3-hydroxyacyl-CoA dehydrogenase / enoyl-CoA hydratase / 3-hydroxybutyryl-CoA epimerase / enoyl-CoA isomerase: fadB.
- 3-Oxoadipyl-CoA <=> Succinyl-CoA. Succinyl-CoA + Acetyl-CoA <=> CoA + 3-Oxoadipyl-CoA (R00829, EC 2.3.1.16). Catalysed by acetyl-CoA acyltransferase: fadA.
- L-Leucine <=> 4-Methyl-2-oxopentanoate. L-Leucine + 2-Oxoglutarate <=> 4-Methyl-2-oxopentanoate + L-Glutamate (R01090, EC 2.6.1.42). Catalysed by branched-chain amino acid aminotransferase: ilvE, dat.
- 4-Methyl-2-oxopentanoate + Thiamin diphosphate <=> 3-Methyl-1-hydroxybutyl-ThPP + CO2 (R07601, EC 1.2.4.4). Catalysed by 2-oxoisovalerate dehydrogenase E1 component: bfmBAB (Pla8534_41680).
- 3-Methyl-1-hydroxybutyl-ThPP + Enzyme N6-(lipoyl)lysine <=> [Dihydrolipoyllysine-residue (2-methylpropanoyl)transferase] S-(3-methylbutanoyl)dihydrolipoyllysine + Thiamin diphosphate (R07602, EC 1.2.4.4). Catalysed by 2-oxoisovalerate dehydrogenase E1 component: bfmBAB.
- 3-Methylcrotonyl-CoA <=> 3-Methylglutaconyl-CoA. ATP + 3-Methylcrotonyl-CoA + HCO3- <=> ADP + Orthophosphate + 3-Methylglutaconyl-CoA (R04138, EC 6.4.1.4). Catalysed by 3-methylcrotonyl-CoA carboxylase beta subunit: Pla8534_26250.
- 3-Methylglutaconyl-CoA <=> (S)-3-Hydroxy-3-methylglutaryl-CoA. (S)-3-Hydroxy-3-methylglutaryl-CoA <=> 3-Methylglutaconyl-CoA + H2O (R02085, EC 4.2.1.18). Catalysed by methylglutaconyl-CoA hydratase: echA8_1 (Pla8534_27960).
- Isopenicillin N <=> Penicillin N (R04147, EC 5.1.1.17). Catalysed by isopenicillin-N epimerase: cefD (Pla8534_29080).
- Oxaloacetate <=> L-Aspartate. L-Aspartate + 2-Oxoglutarate <=> Oxaloacetate + L-Glutamate (R00355, EC 2.6.1.1). Catalysed by aspartate aminotransferase: Pla8534_21210; aspartate aminotransferase: aspC_1.
- CO2 <=> Formylmethanofuran. Formylmethanofuran + 2 Oxidized ferredoxin + H2O <=> Methanofuran + 2 Reduced ferredoxin + CO2 + 2 H+ (R03015, EC 1.2.7.12). Catalysed by formylmethanofuran dehydrogenase subunit A: fhcA_1 (Pla8534_30090), fhcA_2 (Pla8534_57260); formylmethanofuran dehydrogenase subunit B: fhcB (Pla8534_56570); formylmethanofuran dehydrogenase subunit C: fhcC_1 (Pla8534_30080), fhcC_2 (Pla8534_50960); formylmethanofuran dehydrogenase subunit D: Pla8534_30120.
- Formylmethanofuran <=> 5-Formyl-5,6,7,8-tetrahydromethanopterin. Formylmethanofuran + 5,6,7,8-Tetrahydromethanopterin <=> Methanofuran + 5-Formyl-5,6,7,8-tetrahydromethanopterin (R03390, EC 2.3.1.101). Catalysed by formylmethanofuran--tetrahydromethanopterin N-formyltransferase: fhcD (Pla8534_21150).
- 5-Formyl-5,6,7,8-tetrahydromethanopterin <=> 5,10-Methenyltetrahydromethanopterin. 5,10-Methenyltetrahydromethanopterin + H2O <=> 5-Formyl-5,6,7,8-tetrahydromethanopterin + H+ (R03464, EC 3.5.4.27). Catalysed by methenyltetrahydromethanopterin cyclohydrolase: mch (Pla8534_46610).
- Anthraniloyl-CoA <=> 2-Methylquinolin-4-ol. Anthraniloyl-CoA + 2 Malonyl-CoA <=> 2-Methylquinolin-4-ol + 3 CO2 + 3 CoA (R12049, EC 2.3.1.-). Catalysed by acyl carrier protein: acpP_1 (Pla8534_28560), acpP_2 (Pla8534_38190), acpP_3 (Pla8534_39950).
- Indoleglycerol phosphate <=> Indole. Indoleglycerol phosphate <=> Indole + D-Glyceraldehyde 3-phosphate (R02340, EC 4.2.1.20). Catalysed by tryptophan synthase alpha chain: trpA; tryptophan synthase beta chain: trpB.
- Hydroxylamine <=> Nitrite. Hydroxylamine + H2O + 4 Ferricytochrome c <=> Nitrite + 4 Ferrocytochrome c + 5 H+ (R10164, EC 1.7.2.6). Catalysed by hydroxylamine dehydrogenase: hao1 (Pla8534_10350).
- Nitric oxide <=> Nitrous oxide. 2 Nitric oxide + 2 Ferrocytochrome c + 2 H+ <=> Nitrous oxide + 2 Ferricytochrome c + H2O (R00294, EC 1.7.2.5). Catalysed by nitric oxide reductase subunit B: norB (Pla8534_18590).
- Acetate <=> Acetyl-CoA. ATP + Acetate + CoA <=> AMP + Diphosphate + Acetyl-CoA (R00235, EC 6.2.1.1). Catalysed by acetyl-CoA synthetase: acsA (Pla8534_20080).
- L-Gulonate <=> L-Gulono-1,4-lactone. L-Gulono-1,4-lactone + H2O <=> L-Gulonate (R02933, EC 3.1.1.17). Catalysed by gluconolactonase: gnl_1 (Pla8534_02670), gnl_2 (Pla8534_06920), gnl_3 (Pla8534_14600), gnl_4 (Pla8534_23690), gnl_6 (Pla8534_32310), gnl_7 (Pla8534_32770), gnl_8 (Pla8534_39500), gnl_9 (Pla8534_41520), gnl_11 (Pla8534_56580).
- 5,10-Methylenetetrahydrofolate <=> 5-Methyltetrahydrofolate. 5-Methyltetrahydrofolate + NAD+ <=> 5,10-Methylenetetrahydrofolate + NADH + H+ (R07168, EC 1.5.1.54). Catalysed by methylenetetrahydrofolate reductase (NADH): metF (Pla8534_55980).
- D-Galactonate <=> 2-Dehydro-3-deoxy-D-galactonate. D-Galactonate <=> 2-Dehydro-3-deoxy-D-galactonate + H2O (R03033, EC 4.2.1.6). Catalysed by galactonate dehydratase: dgoD_2 (Pla8534_48960), dgoD_3 (Pla8534_53350).
- Thiamin monophosphate <=> Thiamine. Thiamin monophosphate + H2O <=> Thiamine + Orthophosphate (R02135, EC 3.1.3.100). Catalysed by ribosome biogenesis GTPase / thiamine phosphate phosphatase: rsgA (Pla8534_57290).
- 2-trans,6-trans-Farnesal <=> Farnesoic acid. 2-trans,6-trans-Farnesal + NAD+ + H2O <=> Farnesoic acid + NADH + H+ (R08146, EC 1.2.1.3). Catalysed by aldehyde dehydrogenase (NAD+): betB.
- 3-Ureidopropionate <=> beta-Alanine. 3-Ureidopropionate + H2O <=> beta-Alanine + CO2 + Ammonia (R00905, EC 3.5.1.6). Catalysed by beta-ureidopropionase: Pla8534_05840.
- (R)-3-Ureidoisobutyrate <=> (R)-3-Amino-2-methylpropanoate. (R)-3-Ureidoisobutyrate + H2O <=> (R)-3-Amino-2-methylpropanoate + CO2 + Ammonia (R04666, EC 3.5.1.6). Catalysed by beta-ureidopropionase: Pla8534_05840.
- Maleamate <=> Maleic acid. Maleic acid + Ammonia <=> Maleamate + H2O (R03540, EC 3.5.1.107). Catalysed by maleamate amidohydrolase: Pla8534_61450.
- L-Threonine <=> 2-Oxobutanoate. L-Threonine <=> 2-Oxobutanoate + Ammonia (R00996, EC 4.3.1.19). Catalysed by threonine dehydratase: ilvA.
- (Gal)1 (GlcNAc)2 (S)2 <=> (Gal)1 (GlcNAc)2 (S)1. G13073 + H2O <=> G13074 + Sulfate (R07808, EC 3.1.6.14). Catalysed by N-acetylglucosamine-6-sulfatase: Pla8534_26720.
- S-Adenosyl-L-homocysteine <=> S-Ribosyl-L-homocysteine. S-Adenosyl-L-homocysteine + H2O <=> S-Ribosyl-L-homocysteine + Adenine (R00194, EC 3.2.2.9). Catalysed by adenosylhomocysteine nucleosidase: mtnN.
- L-Cystathionine <=> L-Cysteine. L-Cystathionine + H2O <=> L-Cysteine + Ammonia + 2-Oxobutanoate (R01001, EC 4.4.1.1). Catalysed by cystathionine gamma-lyase: metC (Pla8534_11090).
- 7,8-Dihydroneopterin 3'-triphosphate <=> 6-Pyruvoyltetrahydropterin. 7,8-Dihydroneopterin 3'-triphosphate <=> 6-Pyruvoyltetrahydropterin + Triphosphate (R04286, EC 4.2.3.12). Catalysed by 6-pyruvoyltetrahydropterin/6-carboxytetrahydropterin synthase: Pla8534_28340, queD.
- UDP-N-acetyl-3-(1-carboxyvinyl)-D-glucosamine <=> UDP-N-acetylmuramate. UDP-N-acetylmuramate + NAD+ <=> UDP-N-acetyl-3-(1-carboxyvinyl)-D-glucosamine + NADH + H+ (R03191, EC 1.3.1.98). Catalysed by UDP-N-acetylmuramate dehydrogenase: murB (Pla8534_27470).
- UDP-N-acetyl-3-(1-carboxyvinyl)-D-glucosamine <=> UDP-N-acetylmuramate. UDP-N-acetylmuramate + NADP+ <=> UDP-N-acetyl-3-(1-carboxyvinyl)-D-glucosamine + NADPH + H+ (R03192, EC 1.3.1.98). Catalysed by UDP-N-acetylmuramate dehydrogenase: murB.
- (2R)-O-Phospho-3-sulfolactate <=> (2R)-3-Sulfolactate. (2R)-O-Phospho-3-sulfolactate + H2O <=> (2R)-3-Sulfolactate + Orthophosphate (R05789, EC 3.1.3.71). Catalysed by 2-phosphosulfolactate phosphatase: comB (Pla8534_42300).
- (2R)-3-Sulfolactate <=> 3-Sulfopyruvate. (2R)-3-Sulfolactate + NAD+ <=> 3-Sulfopyruvate + NADH + H+ (R07136, EC 1.1.1.337, 1.1.1.37). Catalysed by malate dehydrogenase: mdh; L-2-hydroxycarboxylate dehydrogenase (NAD+): yjmC (Pla8534_16970).
- D-Glucuronate <=> D-Fructuronate (R01482, EC 5.3.1.12). Catalysed by glucuronate isomerase: Pla8534_32630.
- Sedoheptulose 7-phosphate <=> D-glycero-beta-D-manno-Heptose 7-phosphate (R05645, EC 5.3.1.28). Catalysed by D-sedoheptulose 7-phosphate isomerase: gmhA1.
- L-Tyrosine <=> 3-(4-Hydroxyphenyl)pyruvate. L-Tyrosine + 2-Oxoglutarate <=> 3-(4-Hydroxyphenyl)pyruvate + L-Glutamate (R00734, EC 2.6.1.1, 2.6.1.9). Catalysed by aspartate aminotransferase: Pla8534_21210; aspartate aminotransferase: aspC_1; histidinol-phosphate aminotransferase: hisC.
- 3-Oxopropanoate <=> Acetyl-CoA. 3-Oxopropanoate + CoA + NAD+ <=> Acetyl-CoA + CO2 + NADH + H+ (R00705, EC 1.2.1.18, 1.2.1.27). Catalysed by malonate-semialdehyde dehydrogenase (acetylating) / methylmalonate-semialdehyde dehydrogenase: iolA (Pla8534_41850).
- 3-Oxopropanoate <=> Acetyl-CoA. 3-Oxopropanoate + CoA + NADP+ <=> Acetyl-CoA + CO2 + NADPH + H+ (R00706, EC 1.2.1.18). Catalysed by malonate-semialdehyde dehydrogenase (acetylating) / methylmalonate-semialdehyde dehydrogenase: iolA.
- O-Phospho-L-homoserine <=> L-Threonine. O-Phospho-L-homoserine + H2O <=> L-Threonine + Orthophosphate (R01466, EC 4.2.3.1). Catalysed by threonine synthase: thrC (Pla8534_20460).
- L-Xylulose 5-phosphate <=> L-Ribulose 5-phosphate. L-Ribulose 5-phosphate <=> L-Xylulose 5-phosphate (R03244, EC 5.1.3.22). Catalysed by L-ribulose-5-phosphate 3-epimerase: Pla8534_27780, ulaE (Pla8534_51840), Pla8534_57030.
- (GalNAc)2 (GlcA)1 (LIdoA)1 (S)3 <=> (GalNAc)2 (GlcA)1 (LIdoA)1 (S)2. G13041 + H2O <=> G13042 + Sulfate (R07821, EC 3.1.6.13). Catalysed by iduronate 2-sulfatase: betC_9, Pla8534_37420.
- D-Galacturonate <=> D-Tagaturonate (R01983, EC 5.3.1.12). Catalysed by glucuronate isomerase: Pla8534_32630.
- Acetoacetate <=> (R)-3-Hydroxybutanoate. (R)-3-Hydroxybutanoate + NAD+ <=> Acetoacetate + NADH + H+ (R01361, EC 1.1.1.30). Catalysed by 3-hydroxybutyrate dehydrogenase: bdhA_1 (Pla8534_13900).
- 3-Aminopropanal <=> beta-Alanine. 3-Aminopropanal + NAD+ + H2O <=> beta-Alanine + NADH + H+ (R00904, EC 1.2.1.3). Catalysed by aldehyde dehydrogenase (NAD+): betB.
- 8-Amino-7-(carboxyamino)nonanoate <=> Dethiobiotin. 8-Amino-7-(carboxyamino)nonanoate + ATP <=> Dethiobiotin + ADP + Orthophosphate (R12934, EC 6.3.3.3). Catalysed by dethiobiotin synthetase: bioD1.
- L-Histidine <=> Hercynine. L-Histidine + 3 S-Adenosyl-L-methionine + H+ <=> Hercynine + 3 S-Adenosyl-L-homocysteine (R01169, EC 2.1.1.44). Catalysed by L-histidine Nalpha-methyltransferase: egtD (Pla8534_28590).
- Decaprenol phosphate + UDP-N-acetyl-D-glucosamine <=> GlcNAc-pyrophosphoryldecaprenol. UDP-N-acetyl-D-glucosamine + Decaprenol phosphate <=> UMP + GlcNAc-pyrophosphoryldecaprenol (R12075, EC 2.7.8.35). Catalysed by UDP-GlcNAc:undecaprenyl-phosphate/decaprenyl-phosphate GlcNAc-1-phosphate transferase: Pla8534_17330.
- N-Acetyl-alpha-D-galactosamine 1-phosphate <=> UDP-N-acetyl-D-galactosamine. UTP + N-Acetyl-alpha-D-galactosamine 1-phosphate <=> Diphosphate + UDP-N-acetyl-D-galactosamine (R10183, EC 2.7.7.83). Catalysed by UDP-N-acetylglucosamine/UDP-N-acetylgalactosamine diphosphorylase: Pla8534_20240.
- 1D-myo-Inositol 3-phosphate <=> myo-Inositol. 1D-myo-Inositol 3-phosphate + H2O <=> myo-Inositol + Orthophosphate (R01187, EC 3.1.3.25). Catalysed by myo-inositol-1(or 4)-monophosphatase: suhB_1 (Pla8534_09920), suhB_2 (Pla8534_53110).
- L-Arginine <=> Agmatine. L-Arginine <=> Agmatine + CO2 (R00566, EC 4.1.1.19). Catalysed by arginine decarboxylase: speA (Pla8534_17260).
- N4-Acetylaminobutanal <=> 4-Acetamidobutanoate. N4-Acetylaminobutanal + NAD+ + H2O <=> 4-Acetamidobutanoate + NADH + H+ (R05050, EC 1.2.1.3). Catalysed by aldehyde dehydrogenase (NAD+): betB.
- 1-Acyl-sn-glycerol 3-phosphate <=> Phosphatidate. Phosphatidate + CoA <=> 1-Acyl-sn-glycerol 3-phosphate + Acyl-CoA (R02241, EC 2.3.1.51). Catalysed by 1-acyl-sn-glycerol-3-phosphate acyltransferase: plsC (Pla8534_56670), Pla8534_57660.
- (S)-1-Pyrroline-5-carboxylate <=> L-Proline. L-Proline + NAD+ <=> (S)-1-Pyrroline-5-carboxylate + NADH + H+ (R01248, EC 1.5.1.2). Catalysed by pyrroline-5-carboxylate reductase: proC.
- 4-Amino-5-hydroxymethyl-2-methylpyrimidine diphosphate + 4-Methyl-5-(2-phosphooxyethyl)thiazole <=> Thiamin monophosphate. 4-Amino-5-hydroxymethyl-2-methylpyrimidine diphosphate + 4-Methyl-5-(2-phosphooxyethyl)thiazole <=> Diphosphate + Thiamin monophosphate (R03223, EC 2.5.1.3). Catalysed by thiamine-phosphate pyrophosphorylase: thiE.
- 1,6-Anhydro-N-acetyl-beta-muramate <=> N-Acetylmuramic acid 6-phosphate. ATP + 1,6-Anhydro-N-acetyl-beta-muramate + H2O <=> ADP + N-Acetylmuramic acid 6-phosphate (R12755, EC 2.7.1.170). Catalysed by anhydro-N-acetylmuramic acid kinase: Pla8534_25320.
- alpha-D-Glucose 6-phosphate <=> D-Glucose 1-phosphate. D-Glucose 1-phosphate <=> alpha-D-Glucose 6-phosphate (R00959, EC 5.4.2.2). Catalysed by phosphoglucomutase: pgcA.
- Phosphatidate <=> CDP-diacylglycerol. CTP + Phosphatidate <=> Diphosphate + CDP-diacylglycerol (R01799, EC 2.7.7.41). Catalysed by phosphatidate cytidylyltransferase: cdsA_1 (Pla8534_13650), cdsA_2 (Pla8534_41330), cdsA_3 (Pla8534_50870).
- L-Arogenate <=> L-Phenylalanine. L-Arogenate <=> L-Phenylalanine + H2O + CO2 (R00691, EC 4.2.1.51). Catalysed by chorismate mutase / prephenate dehydratase: pheA.
- UDP-glucuronate <=> UDP-D-xylose. UDP-glucuronate <=> UDP-D-xylose + CO2 (R01384, EC 4.1.1.35). Catalysed by UDP-glucuronate decarboxylase: Pla8534_27950.
- D-Glucuronate <=> D-Glucuronate 1-phosphate. ATP + D-Glucuronate <=> ADP + D-Glucuronate 1-phosphate (R01476, EC 2.7.1.43). Catalysed by glucuronokinase: hddA.
- Hexadecanoic acid <=> Palmitoyl-CoA. ATP + Hexadecanoic acid + CoA <=> AMP + Palmitoyl-CoA + Diphosphate (R01280, EC 6.2.1.3). Catalysed by long-chain-fatty-acid---CoA ligase: lcfB_1 (Pla8534_02970), lcfB_2 (Pla8534_05290), Pla8534_08280, lcfB_4 (Pla8534_37100), lcfB_6 (Pla8534_65220).
- Ubiquinone + NADH + H+ => Ubiquinol + NAD+. Ubiquinone + NADH + H+ + 4 H+ <=> Ubiquinol + NAD+ + 4 H+ (R11945, EC 7.1.1.2). Catalysed by NADH-quinone oxidoreductase subunit A: ndhC_1 (Pla8534_19920), ndhC_2 (Pla8534_34170); NADH-quinone oxidoreductase subunit B: nqo6_1 (Pla8534_19930), nqo6_2 (Pla8534_52950); NADH-quinone oxidoreductase subunit C: nqo5 (Pla8534_19940), ndhJ (Pla8534_34180); NADH-quinone oxidoreductase subunit D: nuoD (Pla8534_19950), ndhH (Pla8534_34190); NADH-quinone oxidoreductase subunit E: nqo2 (Pla8534_19960); NADH-quinone oxidoreductase subunit F: nuoF (Pla8534_19970); NADH-quinone oxidoreductase subunit G: nuoG (Pla8534_19980); NADH-quinone oxidoreductase subunit H: nqo8 (Pla8534_19990), nuoH (Pla8534_32240); NADH-quinone oxidoreductase subunit I: ndhI (Pla8534_16560), nuoI (Pla8534_20000); NADH-quinone oxidoreductase subunit J: nuoJ_1 (Pla8534_20010), nuoJ_2 (Pla8534_32230); NADH-quinone oxidoreductase subunit K: nuoK_1 (Pla8534_20020), nuoK_2 (Pla8534_32220); NADH-quinone oxidoreductase subunit L: nuoL_2 (Pla8534_20030), nuoL_3 (Pla8534_32210), Pla8534_68200; NADH-quinone oxidoreductase subunit M: nuoM_1 (Pla8534_20040), nuoM_2 (Pla8534_32200), ndhD1 (Pla8534_68210); NADH-quinone oxidoreductase subunit N: nuoN_1 (Pla8534_20050), nuoN_2 (Pla8534_32190).
- D-Ribose 5-phosphate <=> 5-Phospho-alpha-D-ribose 1-diphosphate. ATP + D-Ribose 5-phosphate <=> AMP + 5-Phospho-alpha-D-ribose 1-diphosphate (R01049, EC 2.7.6.1). Catalysed by ribose-phosphate pyrophosphokinase: prs (Pla8534_41460).
- 2-Oxoadipate <=> Glutaryl-CoA. 2-Oxoadipate + CoA + NAD+ <=> Glutaryl-CoA + CO2 + NADH + H+ (R01933, EC 1.2.1.-). Catalysed by dihydrolipoyl dehydrogenase: lpdA; 2-oxoglutarate dehydrogenase E2 component (dihydrolipoamide succinyltransferase): sucB.
- Malonyl-[acyl-carrier protein] + Hexadecanoyl-[acp] <=> 3-Oxostearoyl-[acp]. Hexadecanoyl-[acp] + Malonyl-[acyl-carrier protein] <=> 3-Oxostearoyl-[acp] + Acyl-carrier protein + CO2 (R07762, EC 2.3.1.179). Catalysed by 3-oxoacyl-[acyl-carrier-protein] synthase II: fabF_1, fabF_2, fabF_3, fabF_4, fabF_5, fabF_6, fabF_7.
- 3-Oxostearoyl-[acp] <=> (3R)-3-Hydroxyoctadecanoyl-[acyl-carrier protein]. 3-Oxostearoyl-[acp] + NADPH + H+ <=> (3R)-3-Hydroxyoctadecanoyl-[acyl-carrier protein] + NADP+ (R07763, EC 1.1.1.100). Catalysed by 3-oxoacyl-[acyl-carrier protein] reductase: fabG_1, fabG_4, fabG_7, fabG_11, gdhI_2.
- (3R)-3-Hydroxyoctadecanoyl-[acyl-carrier protein] <=> (2E)-Octadecenoyl-[acp]. (3R)-3-Hydroxyoctadecanoyl-[acyl-carrier protein] <=> (2E)-Octadecenoyl-[acp] + H2O (R07764, EC 2.3.1.-, 4.2.1.-). Catalysed by 3-hydroxyacyl-[acyl-carrier-protein] dehydratase: fabZ_1, fabZ_2, fabZ_3, fabZ_4.
- (2E)-Octadecenoyl-[acp] <=> Octadecanoyl-[acyl-carrier protein]. (2E)-Octadecenoyl-[acp] + NADH + H+ <=> Octadecanoyl-[acyl-carrier protein] + NAD+ (R07765, EC 1.3.1.9). Catalysed by enoyl-[acyl-carrier protein] reductase I: fabI_1, fabI_2.
- Octanoic acid <=> [Lipoyl-carrier protein E2]-N6-octanoyl-L-lysine. ATP + Octanoic acid + Lipoyl-carrier protein E2 <=> [Lipoyl-carrier protein E2]-N6-octanoyl-L-lysine + AMP + Diphosphate (R12429, EC 6.3.1.20). Catalysed by lipoate---protein ligase: lplA (Pla8534_52910).
- CoA <=> Acyl-carrier protein. CoA + Apo-[acyl-carrier protein] <=> Adenosine 3',5'-bisphosphate + Acyl-carrier protein (R01625, EC 2.7.8.7, 2.7.8.-). Catalysed by holo-[acyl-carrier protein] synthase: acpS (Pla8534_37190); 4'-phosphopantetheinyl transferase: Pla8534_03010.
- (S)-3-Hydroxybutanoyl-CoA <=> (R)-3-Hydroxybutanoyl-CoA (R03276, EC 5.1.2.3). Catalysed by 3-hydroxyacyl-CoA dehydrogenase / enoyl-CoA hydratase / 3-hydroxybutyryl-CoA epimerase / enoyl-CoA isomerase: fadB.
- 3-Oxopropanoate <=> beta-Alanine. beta-Alanine + 2-Oxoglutarate <=> 3-Oxopropanoate + L-Glutamate (R00908, EC 2.6.1.19). Catalysed by 4-aminobutyrate aminotransferase: gabT.
- Propanoyl-CoA <=> Propanoyl phosphate. Propanoyl-CoA + Orthophosphate <=> Propanoyl phosphate + CoA (R00921, EC 2.3.1.8). Catalysed by putative phosphotransacetylase: pduL.
- Methylmalonate <=> (R)-Methylmalonyl-CoA. Methylmalonate + CoA + ATP <=> (R)-Methylmalonyl-CoA + AMP + Diphosphate (R03383, EC 6.2.1.-). Catalysed by malonyl-CoA/methylmalonyl-CoA synthetase: lcfB_3 (Pla8534_16800).
- Propanoyl-CoA <=> 2-Methylacetoacetyl-CoA. Propanoyl-CoA + Acetyl-CoA <=> CoA + 2-Methylacetoacetyl-CoA (R00927, EC 2.3.1.16). Catalysed by acetyl-CoA acyltransferase: fadA.
- L-Glutamate <=> L-Glutamine. L-Glutamine + H2O <=> L-Glutamate + Ammonia (R00256, EC 3.5.1.2, 6.3.5.5). Catalysed by carbamoyl-phosphate synthase large subunit: carB; carbamoyl-phosphate synthase small subunit: carA; phosphoribosylformylglycinamidine synthase subunit PurQ / glutaminase: purQ.
- 2-Oxoglutarate <=> L-Glutamate. 2 L-Glutamate + NADP+ <=> L-Glutamine + 2-Oxoglutarate + NADPH + H+ (R00114, EC 1.4.1.13). Catalysed by glutamate synthase (NADPH) large chain: gltB_1; glutamate synthase (NADPH) small chain: gltB_2, gltD.
- L-Glutamate <=> (S)-1-Pyrroline-5-carboxylate. (S)-1-Pyrroline-5-carboxylate + NAD+ + 2 H2O <=> L-Glutamate + NADH + H+ (R00707, EC 1.2.1.88). Catalysed by RHH-type transcriptional regulator, proline utilization regulon repressor / proline dehydrogenase / delta 1-pyrroline-5-carboxylate dehydrogenase: putA.
- 2-Oxoglutarate <=> L-Glutamate. L-Glutamate + NAD+ + H2O <=> 2-Oxoglutarate + Ammonia + NADH + H+ (R00243, EC 1.4.1.3). Catalysed by glutamate dehydrogenase (NAD(P)+): gdhA.
- Glyoxylate <=> (4R)-4-Hydroxy-2-oxoglutarate. (4R)-4-Hydroxy-2-oxoglutarate <=> Pyruvate + Glyoxylate (R00471, EC 4.1.3.16). Catalysed by 4-hydroxy-2-oxoglutarate aldolase: dapA_3 (Pla8534_42110).
- (4R)-4-Hydroxy-2-oxoglutarate <=> L-erythro-4-Hydroxyglutamate. L-erythro-4-Hydroxyglutamate + 2-Oxoglutarate <=> (4R)-4-Hydroxy-2-oxoglutarate + L-Glutamate (R05052, EC 2.6.1.1). Catalysed by aspartate aminotransferase: Pla8534_21210; aspartate aminotransferase: aspC_1.
- L-erythro-4-Hydroxyglutamate <=> L-1-Pyrroline-3-hydroxy-5-carboxylate. L-1-Pyrroline-3-hydroxy-5-carboxylate + NAD+ + 2 H2O <=> L-erythro-4-Hydroxyglutamate + NADH + H+ (R04444, EC 1.2.1.88). Catalysed by RHH-type transcriptional regulator, proline utilization regulon repressor / proline dehydrogenase / delta 1-pyrroline-5-carboxylate dehydrogenase: putA.
- L-erythro-4-Hydroxyglutamate <=> L-1-Pyrroline-3-hydroxy-5-carboxylate. L-1-Pyrroline-3-hydroxy-5-carboxylate + NADP+ + 2 H2O <=> L-erythro-4-Hydroxyglutamate + NADPH + H+ (R04445, EC 1.2.1.88). Catalysed by RHH-type transcriptional regulator, proline utilization regulon repressor / proline dehydrogenase / delta 1-pyrroline-5-carboxylate dehydrogenase: putA.
- L-erythro-4-Hydroxyglutamate <=> L-4-Hydroxyglutamate semialdehyde. L-erythro-4-Hydroxyglutamate + NADH + H+ <=> L-4-Hydroxyglutamate semialdehyde + NAD+ + H2O (R05051, EC 1.2.1.88). Catalysed by RHH-type transcriptional regulator, proline utilization regulon repressor / proline dehydrogenase / delta 1-pyrroline-5-carboxylate dehydrogenase: putA.
- Glyoxylate <=> Glycolate. Glycolate + Acceptor <=> Glyoxylate + Reduced acceptor (R00476, EC 1.1.99.14). Catalysed by glycolate dehydrogenase FAD-linked subunit: Pla8534_41900; glycolate dehydrogenase FAD-binding subunit: Pla8534_20800; glycolate dehydrogenase iron-sulfur subunit: lutA_2.
- L-Serine + Glyoxylate <=> Glycine + Hydroxypyruvate. L-Serine + Pyruvate <=> Hydroxypyruvate + L-Alanine (R00585, EC 2.6.1.51). Catalysed by alanine-glyoxylate transaminase / serine-glyoxylate transaminase / serine-pyruvate transaminase: pucG.
- Glycine <=> L-2-Amino-3-oxobutanoic acid. Acetyl-CoA + Glycine <=> CoA + L-2-Amino-3-oxobutanoic acid (R00371, EC 2.3.1.29). Catalysed by glycine C-acetyltransferase: kbl_1 (Pla8534_45650).
- Glycine <=> L-Threonine. L-Threonine <=> Glycine + Acetaldehyde (R00751, EC 4.1.2.48). Catalysed by threonine aldolase: ltaA (Pla8534_59800).
- L-Threonine <=> L-2-Amino-3-oxobutanoic acid. L-Threonine + NAD+ <=> L-2-Amino-3-oxobutanoic acid + NADH + H+ (R01465, EC 1.1.1.103). Catalysed by threonine 3-dehydrogenase: tdh (Pla8534_45660).
- alpha-Aminopropiononitrile <=> Alanine. alpha-Aminopropiononitrile + 2 H2O <=> Alanine + Ammonia (R03542, EC 3.5.5.1). Catalysed by nitrilase: Pla8534_53440.
- gamma-Amino-gamma-cyanobutanoate <=> Glutamate. gamma-Amino-gamma-cyanobutanoate + 2 H2O <=> Glutamate + Ammonia (R01887, EC 3.5.5.1). Catalysed by nitrilase: Pla8534_53440.
- Acetate <=> Acetyl adenylate. ATP + Acetate <=> Diphosphate + Acetyl adenylate (R00316, EC 6.2.1.1). Catalysed by acetyl-CoA synthetase: acsA.
- Acetyl adenylate <=> Acetyl-CoA. Acetyl adenylate + CoA <=> AMP + Acetyl-CoA (R00236, EC 6.2.1.1). Catalysed by acetyl-CoA synthetase: acsA.
- Acetaldehyde <=> Acetate. Acetaldehyde + NAD+ + H2O <=> Acetate + NADH + H+ (R00710, EC 1.2.1.3). Catalysed by aldehyde dehydrogenase (NAD+): betB.
- alpha-D-Ribose 1,2-cyclic phosphate 5-phosphate <=> D-Ribose 1,5-bisphosphate. alpha-D-Ribose 1,2-cyclic phosphate 5-phosphate + H2O <=> D-Ribose 1,5-bisphosphate (R10205, EC 3.1.4.55). Catalysed by phosphoribosyl 1,2-cyclic phosphate phosphodiesterase: phnP (Pla8534_33680).
- (S)-Lactate <=> (R)-Lactate (R01450, EC 5.1.2.1). Catalysed by lactate racemase: Pla8534_27880.
- Acetyl phosphate <=> Acetate. Acetyl phosphate + H2O <=> Acetate + Orthophosphate (R00317, EC 3.6.1.7). Catalysed by acylphosphatase: yccX (Pla8534_21100).
- Pyruvate <=> (S)-Lactate. (S)-Lactate + NAD+ <=> Pyruvate + NADH + H+ (R00703, EC 1.1.1.27). Catalysed by L-lactate dehydrogenase: ldhB (Pla8534_09070), ldh (Pla8534_26680).
- Pyruvate <=> L-Cysteine. L-Cysteine + H2O <=> Hydrogen sulfide + Pyruvate + Ammonia (R00782, EC 4.4.1.1). Catalysed by cystathionine gamma-lyase: metC.
- L-Cystine <=> Thiocysteine. L-Cystine + H2O <=> Pyruvate + Ammonia + Thiocysteine (R02408, EC 4.4.1.1). Catalysed by cystathionine gamma-lyase: metC.
- L-Cysteate <=> 3-Sulfopyruvate. L-Cysteate + 2-Oxoglutarate <=> 3-Sulfopyruvate + L-Glutamate (R02433, EC 2.6.1.1). Catalysed by aspartate aminotransferase: Pla8534_21210; aspartate aminotransferase: aspC_1.
- Pyruvate <=> Mercaptopyruvate. Mercaptopyruvate + Thioredoxin <=> Hydrogen sulfide + Pyruvate + Thioredoxin disulfide (R03105, EC 2.8.1.2). Catalysed by thiosulfate/3-mercaptopyruvate sulfurtransferase: Pla8534_25040.
- 3-Sulfinylpyruvate <=> 3-Sulfino-L-alanine. 3-Sulfino-L-alanine + 2-Oxoglutarate <=> 3-Sulfinylpyruvate + L-Glutamate (R02619, EC 2.6.1.1). Catalysed by aspartate aminotransferase: Pla8534_21210; aspartate aminotransferase: aspC_1.
